C4 photosynthetic carbon assimilation cycle, NADP-ME type in an organism or community that the file does not name
Subsystem of combined_e_coli_core (SystemsBioinformatics/cbmpy), a genome-scale metabolic model of an organism or community that the file does not name. It holds 2 reactions.
The model file names no subsystems; reactions are grouped by the subsystem or pathway that their identifiers have in BiGG, VMH, KEGG or MetaCyc, so a group may be only a fragment of its pathway.

Boundary reactions, extracellular space, leaves the system: L-Malate; Pyruvate.